universe_gramneg (cdanielmachado/carveme): Nicotinate and nicotinamide metabolism
Organism: an organism or community that the file does not name
3 reactions.
The model file names no subsystems; reactions are grouped by the subsystem or pathway that their identifiers have in BiGG, VMH, KEGG or MetaCyc, so a group may be only a fragment of its pathway.

1. L-aspartate oxidase, EC 1.4.1.21
   L-Aspartate + NAD+ -> 2 H+ + Iminoaspartate + NADH  (cytosol)

2. L-aspartate oxidase, EC 1.4.1.21
   L-Aspartate + NADP+ -> 2 H+ + Iminoaspartate + NADPH  (cytosol)

3. NAPRTase (rev), EC 2.4.2.11
   H+ + Nicotinate + 5-Phospho-alpha-D-ribose 1-diphosphate <-> Nicotinate D-ribonucleotide + Diphosphate  (cytosol)